Pathway: Sulfur metabolism - Pseudomonas aeruginosa PA1R
KEGG pathway paer00920
Organism: Pseudomonas aeruginosa PA1R (Prokaryotes > Bacteria > other Gammaproteobacteria > Pseudomonas)
The steps and any description are KEGG's general ones. This genome's genes are matched to them by orthology.
Class: Metabolism > Energy metabolism

[Assimilatory sulfate reduction, sulfate => H2S (module M00176, complete in this genome)]
1. Sulfate <=> Adenylyl sulfate. ATP + Sulfate <=> Diphosphate + Adenylyl sulfate (R00529, EC 2.7.7.4). Catalysed by bifunctional enzyme CysN/CysC: PA1R_gp2342; sulfate adenylyltransferase subunit 2: PA1R_gp2343.
2. Adenylyl sulfate => 3'-Phosphoadenylyl sulfate. ATP + Adenylyl sulfate <=> ADP + 3'-Phosphoadenylyl sulfate (R00509, EC 2.7.1.25). Catalysed by bifunctional enzyme CysN/CysC: PA1R_gp2342.
3. 3'-Phosphoadenylyl sulfate => Sulfite. Thioredoxin + 3'-Phosphoadenylyl sulfate <=> Thioredoxin disulfide + Sulfite + Adenosine 3',5'-bisphosphate (R02021, EC 1.8.4.8). Catalysed by phosphoadenosine phosphosulfate reductase: PA1R_gp5333, PA1R_gp5373.
4. Sulfite <=> Hydrogen sulfide. Hydrogen sulfide + 3 NADP+ + 3 H2O <=> Sulfite + 3 NADPH + 3 H+ (R00858, EC 1.8.1.2). Catalysed by sulfite reductase (NADPH) flavoprotein alpha-component: PA1R_gp2414; sulfite reductase (NADPH) hemoprotein beta-component: PA1R_gp2021, PA1R_gp5463.

[Cysteine biosynthesis, serine => cysteine (module M00021, complete in this genome)]
1. L-Serine => O-Acetyl-L-serine. L-Serine + Acetyl-CoA <=> O-Acetyl-L-serine + CoA (R00586, EC 2.3.1.30). Catalysed by serine O-acetyltransferase: PA1R_gp1680.
2. O-Acetyl-L-serine + Hydrogen sulfide => L-Cysteine. O-Acetyl-L-serine + Hydrogen sulfide <=> L-Cysteine + Acetate (R00897, EC 2.5.1.47). Catalysed by cysteine synthase: PA1R_gp0517.

[Dimethylsulfoniopropionate (DMSP) degradation, demethylation pathway, DMSP => methanethiol (module M00990, partly present)]
1. S,S-Dimethyl-beta-propiothetin => 3-(Methylthio)propanoate. Reaction R10333. No gene is listed for this step.
2. 3-(Methylthio)propanoate => 3-(Methylthio)propanoyl-CoA. ATP + 3-(Methylthio)propanoate + CoA <=> AMP + Diphosphate + 3-(Methylthio)propanoyl-CoA (R10820, EC 6.2.1.44). Catalysed by 3-(methylthio)propionyl---CoA ligase: PA1R_gp0007, PA1R_gp2089.
3. 3-(Methylthio)propanoyl-CoA => 3-(Methylthio)acryloyl-CoA. 3-(Methylthio)propanoyl-CoA + Acceptor <=> 3-(Methylthio)acryloyl-CoA + Reduced acceptor (R11130, EC 1.3.99.41). Catalysed by 3-(methylsulfanyl)propanoyl-CoA dehydrogenase: PA1R_gp2090, PA1R_gp3119, PA1R_gp4015, PA1R_gp4016, PA1R_gp4018, PA1R_gp4891.
4. 3-(Methylthio)acryloyl-CoA => Methanethiol + Acetaldehyde. Reaction R10936. No gene is listed for this step.

[Further reactions]
  Thiosulfate => Tetrathionate. 2 Thiosulfate + 2 Ferricytochrome c <=> Tetrathionate + 2 Ferrocytochrome c (R00029, EC 1.8.2.2). Catalysed by thiosulfate dehydrogenase: PA1R_gp0277, PA1R_gp2475.
  3'-Phosphoadenylyl sulfate => Adenylyl sulfate. 3'-Phosphoadenylyl sulfate + H2O <=> Adenylyl sulfate + Orthophosphate (R00508, EC 3.1.3.7). Catalysed by 3'(2'), 5'-bisphosphate nucleotidase: PA1R_gp3106.
  O-Succinyl-L-homoserine + Hydrogen sulfide => Succinate + L-Homocysteine. O-Succinyl-L-homoserine + Hydrogen sulfide <=> L-Homocysteine + Succinate (R01288, EC 2.5.1.-). Catalysed by O-succinylhomoserine sulfhydrylase: PA1R_gp0946.
  Hydrogen sulfide => Polysulfide. n Hydrogen sulfide + n Quinone <=> Polysulfide + n Hydroquinone (R10152, EC 1.8.5.4). Catalysed by sulfide:quinone oxidoreductase: PA1R_gp0144, PA1R_gp0362.
  Thiosulfate => Sulfite. Thiosulfate + Cyanide ion <=> Sulfite + Thiocyanate (R01931, EC 2.8.1.1). Catalysed by thiosulfate/3-mercaptopyruvate sulfurtransferase: PA1R_gp2879, PA1R_gp4899; thiosulfate sulfurtransferase: PA1R_gp4100.
  L-Homoserine => O-Succinyl-L-homoserine. Succinyl-CoA + L-Homoserine <=> CoA + O-Succinyl-L-homoserine (R01777, EC 2.3.1.46). Catalysed by homoserine O-acetyltransferase/O-succinyltransferase: PA1R_gp3901.
  Taurine => Sulfite. Taurine + 2-Oxoglutarate + Oxygen <=> Sulfite + Aminoacetaldehyde + Succinate + CO2 (R05320, EC 1.14.11.17). Catalysed by taurine dioxygenase: PA1R_gp1825.
  Alkanesulfonate => Sulfite. Alkanesulfonate + Reduced FMN + Oxygen <=> Aldehyde + FMN + Sulfite + H2O (R07210, EC 1.14.14.5). Catalysed by FMN reductase: PA1R_gp0156, PA1R_gp1287; alkanesulfonate monooxygenase: PA1R_gp0155, PA1R_gp0398, PA1R_gp0400, PA1R_gp1285.
  Dimethyl sulfone => Methanesulfonic acid. Dimethyl sulfone + 2 Reduced FMN + 2 Oxygen <=> Methanesulfonic acid + Formaldehyde + 2 FMN + 2 H2O (R10203, EC 1.14.14.35). Catalysed by dimethylsulfone monooxygenase: PA1R_gp1844.
  Methanesulfonic acid => Sulfite. Methanesulfonic acid + Reduced FMN + Oxygen <=> FMN + Sulfite + H2O + Formaldehyde (R10206, EC 1.14.14.34, 1.14.14.5). Catalysed by FMN reductase: PA1R_gp0156, PA1R_gp1287; alkanesulfonate monooxygenase: PA1R_gp0155, PA1R_gp0398, PA1R_gp0400, PA1R_gp1285.

[Other genes on the map]
  PA1R_gp5075: Sulfate-binding protein Sbp [K02048]
  PA1R_gp3792: Sulfate and thiosulfate binding protein CysP [K23163]
  PA1R_gp3791: Sulfate transport system permease protein CysT [K02046]
  PA1R_gp3790: Sulfate transport system permease protein CysW [K02047]
  PA1R_gp3789: Sulfate and thiosulfate import ATP-binding protein CysA [K02045; EC 7.3.2.3]
  PA1R_gp1828: Taurine-binding periplasmic protein TauA [K15551]
  PA1R_gp1826: Taurine transport system permease protein TauC [K15552]
  PA1R_gp1827: Taurine transport ATP-binding protein TauB [K10831; EC 7.6.2.7]
  PA1R_gp0097: Organosulfonate ABC transporter substrate-binding protein [K15553]
  PA1R_gp0110: Taurine-binding periplasmic protein TauA [K15553]
  PA1R_gp0394: putative periplasmic aliphatic sulfonate-binding protein [K15553]
  PA1R_gp0395: ABC-type nitrate/sulfonate/bicarbonate transport systems, periplasmic components [K15553]
  PA1R_gp0396: hypothetical protein [K15553]
  PA1R_gp0399: ABC-type nitrate/sulfonate/bicarbonate transport systems, periplasmic components [K15553]
  PA1R_gp1286: Alkanesulfonates-binding protein [K15553]
  PA1R_gp1290: ABC-type nitrate/sulfonate/bicarbonate transport systems, periplasmic components [K15553]
  PA1R_gp3700: Alkanesulfonates-binding protein [K15553]
  PA1R_gp0096: Alkanesulfonates transport system permease protein [K15554]
  PA1R_gp0108: Taurine transport system permease protein TauC [K15554]
  PA1R_gp1284: Alkanesulfonates transport system permease protein [K15554]
  PA1R_gp1289: Alkanesulfonates transport system permease protein [K15554]
  PA1R_gp3699: Alkanesulfonates transport system permease protein [K15554]
  PA1R_gp0095: Various polyols ABC transporter, ATP-binding component [K15555; EC 7.6.2.14]
  PA1R_gp0109: Taurine transport ATP-binding protein TauB [K15555; EC 7.6.2.14]
  PA1R_gp1283: Alkanesulfonates ABC transporter ATP-binding protein / Sulfonate ABC transporter, ATP-binding subunit SsuB [K15555; EC 7.6.2.14]
  PA1R_gp1288: putative ATP-binding component of ABC transporter [K15555; EC 7.6.2.14]
  PA1R_gp3698: Alkanesulfonates ABC transporter ATP-binding protein / Sulfonate ABC transporter, ATP-binding subunit SsuB [K15555; EC 7.6.2.14]

[Modules complete in this genome]
  Cysteine biosynthesis, serine => cysteine (M00021)
  Assimilatory sulfate reduction, sulfate => H2S (M00176)
